Biosynthesis of secondary metabolites - Salmonella enterica subsp. enterica serovar Typhi CT18 (part 3 of 3)
KEGG pathway sty01110
Organism: Salmonella enterica subsp. enterica serovar Typhi CT18 (Prokaryotes > Bacteria > Enterobacteria > Salmonella)
Derived from the reference map by orthology, which does not show that the pathway is active here.

Further reactions
* Phosphatidylserine <=> Phosphatidylethanolamine. Phosphatidylserine <=> Phosphatidylethanolamine + CO2 (R02055, EC 4.1.1.65). Catalysed by phosphatidylserine decarboxylase: psd (STY4708).
* Phosphatidate <=> CDP-diacylglycerol. CTP + Phosphatidate <=> Diphosphate + CDP-diacylglycerol (R01799, EC 2.7.7.41). Catalysed by phosphatidate cytidylyltransferase: cdsA (STY0245).
* Phosphatidate <=> 1-Acyl-sn-glycerol 3-phosphate. Phosphatidate + CoA <=> 1-Acyl-sn-glycerol 3-phosphate + Acyl-CoA (R02241, EC 2.3.1.51). Catalysed by 1-acyl-sn-glycerol-3-phosphate acyltransferase: plsC (STY3350).
* 1,2-Diacyl-sn-glycerol <=> Phosphatidate. ATP + 1,2-Diacyl-sn-glycerol <=> ADP + Phosphatidate (R02240, EC 2.7.1.107). Catalysed by diacylglycerol kinase (ATP): dgkA (STY4432).
* Phosphatidylcholine <=> (9Z,12Z,15Z)-Octadecatrienoic acid. Phosphatidylcholine + H2O <=> 1-Acyl-sn-glycero-3-phosphocholine + (9Z,12Z,15Z)-Octadecatrienoic acid (R07859, EC 3.1.1.4). Catalysed by phospholipase A1/A2: pldA (STY3602).
* Phosphatidylcholine <=> (9Z,12Z,15Z)-Octadecatrienoic acid. Phosphatidylcholine + H2O <=> 2-Acyl-sn-glycero-3-phosphocholine + (9Z,12Z,15Z)-Octadecatrienoic acid (R07860, EC 3.1.1.32). Catalysed by phospholipase A1/A2: pldA.
* ADP <=> ATP. ATP + NDP <=> ADP + Nucleoside triphosphate (R00331, EC 2.7.4.6). Catalysed by nucleoside-diphosphate kinase: ndk (STY2771).
* L-Glutamate 5-semialdehyde <=> L-Glutamyl 5-phosphate. L-Glutamate 5-semialdehyde + Orthophosphate + NADP+ <=> L-Glutamyl 5-phosphate + NADPH + H+ (R03313, EC 1.2.1.41). Catalysed by glutamate-5-semialdehyde dehydrogenase: proA (STY0367).
* N-Acetyl-L-glutamate 5-semialdehyde <=> N-Acetyl-L-glutamate 5-phosphate. N-Acetyl-L-glutamate 5-semialdehyde + Orthophosphate + NADP+ <=> N-Acetyl-L-glutamate 5-phosphate + NADPH + H+ (R03443, EC 1.2.1.38). Catalysed by N-acetyl-gamma-glutamyl-phosphate reductase: argC (STY3752).
* S-Adenosylmethioninamine + Putrescine <=> Spermidine. S-Adenosylmethioninamine + Putrescine <=> 5'-Methylthioadenosine + Spermidine (R01920, EC 2.5.1.16). Catalysed by spermidine synthase: speE (STY0188).
* sn-Glycerol 3-phosphate <=> Glycerone phosphate. sn-Glycerol 3-phosphate + NAD+ <=> Glycerone phosphate + NADH + H+ (R00842, EC 1.1.1.94). Catalysed by glycerol-3-phosphate dehydrogenase (NAD(P)+): gpsA (STY4095).
* sn-Glycerol 3-phosphate <=> Glycerone phosphate. sn-Glycerol 3-phosphate + NADP+ <=> Glycerone phosphate + NADPH + H+ (R00844, EC 1.1.1.94). Catalysed by glycerol-3-phosphate dehydrogenase (NAD(P)+): gpsA.
* sn-Glycerol 3-phosphate <=> Glycerone phosphate. sn-Glycerol 3-phosphate + FAD <=> Glycerone phosphate + FADH2 (R00848, EC 1.1.5.3). Catalysed by glycerol-3-phosphate dehydrogenase: glpA (STY2513), glpD (STY4277); glycerol-3-phosphate dehydrogenase subunit B: glpB (STY2514); glycerol-3-phosphate dehydrogenase subunit C: glpC (STY2515).
* sn-Glycerol 3-phosphate <=> 1-Acyl-sn-glycerol 3-phosphate. sn-Glycerol 3-phosphate + Acyl-CoA <=> 1-Acyl-sn-glycerol 3-phosphate + CoA (R00851, EC 2.3.1.15). Catalysed by glycerol-3-phosphate O-acyltransferase: plsB (STY4431).
* sn-Glycerol 3-phosphate <=> 1-Acyl-sn-glycerol 3-phosphate. Acyl phosphate + sn-Glycerol 3-phosphate <=> 1-Acyl-sn-glycerol 3-phosphate + Orthophosphate (R12241, EC 2.3.1.275). Catalysed by acyl phosphate:glycerol-3-phosphate acyltransferase: STY3386.
* D-Ribulose 5-phosphate <=> D-Xylulose 5-phosphate (R01529, EC 5.1.3.1). Catalysed by ribulose-phosphate 3-epimerase: STY3790, rpe (STY4313).
* 2-Polyprenyl-6-methoxyphenol <=> 2-Polyprenyl-6-methoxy-1,4-benzoquinone. 2-Polyprenyl-6-methoxyphenol + Oxygen <=> 2-Polyprenyl-6-methoxy-1,4-benzoquinone + H2O (R08773, EC 1.14.13.-). Catalysed by 2-octaprenyl-6-methoxyphenol hydroxylase: visB.
* 2-Polyprenyl-6-methoxy-1,4-benzoquinone <=> 2-Polyprenyl-3-methyl-6-methoxy-1,4-benzoquinone. 2-Polyprenyl-6-methoxy-1,4-benzoquinone + S-Adenosyl-L-methionine <=> 2-Polyprenyl-3-methyl-6-methoxy-1,4-benzoquinone + S-Adenosyl-L-homocysteine (R08774). Catalysed by demethylmenaquinone methyltransferase / 2-methoxy-6-polyprenyl-1,4-benzoquinol methylase: ubiE.
* 2-Polyprenyl-3-methyl-6-methoxy-1,4-benzoquinone <=> 2-Polyprenyl-3-methyl-5-hydroxy-6-methoxy-1,4-benzoquinone. 2-Polyprenyl-3-methyl-6-methoxy-1,4-benzoquinone + Reduced acceptor + Oxygen <=> 2-Polyprenyl-3-methyl-5-hydroxy-6-methoxy-1,4-benzoquinone + Acceptor + H2O (R08775, EC 1.14.13.-). Catalysed by 3-demethoxyubiquinol 3-hydroxylase: yleB.
* D-Fructose 6-phosphate <=> D-Fructose 1,6-bisphosphate. ATP + D-Fructose 6-phosphate <=> ADP + D-Fructose 1,6-bisphosphate (R00756, EC 2.7.1.11). Catalysed by 6-phosphofructokinase 1: pfkA (STY3809); 6-phosphofructokinase 2: pfkB (STY1785).
* D-Fructose 1,6-bisphosphate <=> Glycerone phosphate + D-Glyceraldehyde 3-phosphate (R01068, EC 4.1.2.13). Catalysed by fructose-bisphosphate aldolase, class II: fba (STY3226); fructose-bisphosphate aldolase, class I: fbaB (STY2370).
* D-Glyceraldehyde 3-phosphate <=> Glycerone phosphate (R01015, EC 5.3.1.1). Catalysed by triosephosphate isomerase (TIM): tpiA (STY3789).
* D-Glyceraldehyde 3-phosphate <=> 3-Phospho-D-glyceroyl phosphate. D-Glyceraldehyde 3-phosphate + Orthophosphate + NAD+ <=> 3-Phospho-D-glyceroyl phosphate + NADH + H+ (R01061, EC 1.2.1.12). Catalysed by glyceraldehyde 3-phosphate dehydrogenase (phosphorylating): gapA (STY1825).
* D-Glyceraldehyde 3-phosphate + D-Fructose 6-phosphate <=> D-Erythrose 4-phosphate + D-Xylulose 5-phosphate. D-Fructose 6-phosphate + D-Glyceraldehyde 3-phosphate <=> D-Erythrose 4-phosphate + D-Xylulose 5-phosphate (R01067, EC 2.2.1.1). Catalysed by transketolase: STY2570, STY2571, tktB (STY2711), tktA (STY3236).
* D-Glyceraldehyde 3-phosphate + Sedoheptulose 7-phosphate <=> D-Xylulose 5-phosphate + D-Ribose 5-phosphate. Sedoheptulose 7-phosphate + D-Glyceraldehyde 3-phosphate <=> D-Ribose 5-phosphate + D-Xylulose 5-phosphate (R01641, EC 2.2.1.1). Catalysed by transketolase: STY2570, STY2571, tktB, tktA.
* D-Ribose 5-phosphate <=> 5-Phospho-alpha-D-ribose 1-diphosphate. ATP + D-Ribose 5-phosphate <=> AMP + 5-Phospho-alpha-D-ribose 1-diphosphate (R01049, EC 2.7.6.1). Catalysed by ribose-phosphate pyrophosphokinase: prsA (STY1906).
* D-Ribose 5-phosphate <=> D-Ribulose 5-phosphate (R01056, EC 5.3.1.6). Catalysed by ribose 5-phosphate isomerase A: rpiA (STY3219).
* D-Glyceraldehyde 3-phosphate + Sedoheptulose 7-phosphate <=> D-Erythrose 4-phosphate + D-Fructose 6-phosphate. Sedoheptulose 7-phosphate + D-Glyceraldehyde 3-phosphate <=> D-Erythrose 4-phosphate + D-Fructose 6-phosphate (R08575, EC 2.2.1.2). Catalysed by transaldolase: talB (STY0007), talA (STY2710).
* D-Fructose 6-phosphate <=> D-Fructose 1,6-bisphosphate. D-Fructose 1,6-bisphosphate + H2O <=> D-Fructose 6-phosphate + Orthophosphate (R00762, EC 3.1.3.11). Catalysed by fructose-1,6-bisphosphatase II: glpX (STY3785); fructose-1,6-bisphosphatase I: fbp (STY4774).
* 2-Oxoadipate <=> Glutaryl-CoA. 2-Oxoadipate + CoA + NAD+ <=> Glutaryl-CoA + CO2 + NADH + H+ (R01933, EC 1.2.1.-). Catalysed by dihydrolipoyl dehydrogenase: lpdA; 2-oxoglutarate dehydrogenase E2 component (dihydrolipoamide succinyltransferase): sucB.
* Indole <=> L-Tryptophan. L-Serine + Indole <=> L-Tryptophan + H2O (R00674, EC 4.2.1.20). Catalysed by tryptophan synthase alpha chain: trpA; tryptophan synthase beta chain: trpB.
* S-Adenosyl-L-methionine <=> S-Adenosylmethioninamine. S-Adenosyl-L-methionine + H+ <=> S-Adenosylmethioninamine + CO2 (R00178, EC 4.1.1.50). Catalysed by S-adenosylmethionine decarboxylase: speD (STY0187).
* L-Arginine <=> L-Citrulline. L-Arginine + H2O <=> L-Citrulline + Ammonia (R00552, EC 3.5.3.6). Catalysed by arginine deiminase: STY4805.
* L-Arginine <=> Agmatine. L-Arginine <=> Agmatine + CO2 (R00566, EC 4.1.1.19). Catalysed by arginine decarboxylase: adi (STY4495); arginine decarboxylase: speA (STY3240).
* Agmatine <=> Putrescine. Agmatine + H2O <=> Putrescine + Urea (R01157, EC 3.5.3.11). Catalysed by agmatinase: speB (STY3238).
* Prephenate <=> 3-(4-Hydroxyphenyl)pyruvate. Prephenate + NAD+ <=> 3-(4-Hydroxyphenyl)pyruvate + CO2 + NADH + H+ (R01728, EC 1.3.1.12). Catalysed by chorismate mutase / prephenate dehydrogenase: tyrA.
* Isocitrate <=> Oxalosuccinate. Isocitrate + NADP+ <=> Oxalosuccinate + NADPH + H+ (R01899, EC 1.1.1.42). Catalysed by isocitrate dehydrogenase: icdA (STY1278).
* Oxalosuccinate <=> 2-Oxoglutarate. Oxalosuccinate <=> 2-Oxoglutarate + CO2 (R00268, EC 1.1.1.42). Catalysed by isocitrate dehydrogenase: icdA.
* (S)-Malate <=> Fumarate. (S)-Malate <=> Fumarate + H2O (R01082, EC 4.2.1.2). Catalysed by fumarate hydratase D: ydhZ (STY1732); fumarate hydratase, class I: fumA (STY1654), fumB (STY4499); fumarate hydratase, class II: fumC (STY1653).
* D-Glucose 1-phosphate <=> alpha-D-Glucose 6-phosphate (R00959, EC 5.4.2.2). Catalysed by phosphoglucomutase: pgm (STY0736).
* alpha-D-Glucose 6-phosphate <=> beta-D-Glucose 6-phosphate (R02739, EC 5.3.1.9). Catalysed by glucose-6-phosphate isomerase: pgi (STY4417).
* beta-D-Glucose 6-phosphate <=> D-Glucono-1,5-lactone 6-phosphate. beta-D-Glucose 6-phosphate + NADP+ <=> D-Glucono-1,5-lactone 6-phosphate + NADPH + H+ (R02736, EC 1.1.1.363, 1.1.1.49). Catalysed by glucose-6-phosphate 1-dehydrogenase: zwf (STY2094).
* D-Glucono-1,5-lactone 6-phosphate <=> 6-Phospho-D-gluconate. D-Glucono-1,5-lactone 6-phosphate + H2O <=> 6-Phospho-D-gluconate (R02035, EC 3.1.1.31). Catalysed by 6-phosphogluconolactonase: ybhE (STY0818).
* 6-Phospho-D-gluconate <=> D-Ribulose 5-phosphate. 6-Phospho-D-gluconate + NADP+ <=> D-Ribulose 5-phosphate + CO2 + NADPH + H+ (R01528, EC 1.1.1.44). Catalysed by 6-phosphogluconate dehydrogenase: gnd (STY2290).
* 6-Phospho-D-gluconate <=> D-Ribulose 5-phosphate. 6-Phospho-D-gluconate + NAD+ <=> D-Ribulose 5-phosphate + CO2 + NADH + H+ (R10221, EC 1.1.1.343). Catalysed by 6-phosphogluconate dehydrogenase: gnd.
* beta-D-Glucose 6-phosphate <=> D-Glucono-1,5-lactone 6-phosphate. beta-D-Glucose 6-phosphate + NAD+ <=> D-Glucono-1,5-lactone 6-phosphate + NADH + H+ (R10907, EC 1.1.1.363). Catalysed by glucose-6-phosphate 1-dehydrogenase: zwf.
* alpha-D-Glucose 6-phosphate <=> beta-D-Fructose 6-phosphate (R02740, EC 5.3.1.9). Catalysed by glucose-6-phosphate isomerase: pgi.
* alpha-D-Glucose 6-phosphate <=> D-Fructose 6-phosphate (R13199, EC 5.3.1.9). Catalysed by glucose-6-phosphate isomerase: pgi.
* D-Glucose 1-phosphate <=> D-Glucose 6-phosphate (R08639, EC 5.4.2.2). Catalysed by phosphoglucomutase: pgm.
* D-Glucose 6-phosphate <=> D-Glucose. ATP + D-Glucose <=> ADP + D-Glucose 6-phosphate (R00299, EC 2.7.1.2). Catalysed by glucokinase: glk (STY2644).
* D-Gluconic acid <=> 6-Phospho-D-gluconate. ATP + D-Gluconic acid <=> ADP + 6-Phospho-D-gluconate (R01737, EC 2.7.1.12). Catalysed by gluconokinase: gntK (STY4269).
* D-Glucose <=> D-Glucono-1,5-lactone. D-Glucose + Ubiquinone <=> D-Glucono-1,5-lactone + Ubiquinol (R06620, EC 1.1.5.2). Catalysed by quinoprotein glucose dehydrogenase: gcd (STY0191).
* D-Glucose 6-phosphate <=> D-Fructose 6-phosphate (R00771, EC 5.3.1.9). Catalysed by glucose-6-phosphate isomerase: pgi.
* 1D-myo-Inositol 3-phosphate <=> myo-Inositol. 1D-myo-Inositol 3-phosphate + H2O <=> myo-Inositol + Orthophosphate (R01187, EC 3.1.3.25). Catalysed by myo-inositol-1(or 4)-monophosphatase: suhB (STY2792).
* Starch <=> D-Glucose 1-phosphate. Starch + Orthophosphate <=> Amylose + D-Glucose 1-phosphate (R02111, EC 2.4.1.1). Catalysed by glycogen phosphorylase: glgP (STY4276), malP (STY4282); 4-alpha-glucanotransferase: malQ (STY4283).
* Starch <=> Maltose + Dextrin. Starch <=> Dextrin + Maltose (R02112, EC 3.2.1.1). Catalysed by alpha-amylase: amyA (STY2171), malS (STY4134).
* Maltodextrin <=> Maltose. Maltodextrin + H2O <=> Maltose (R11262, EC 3.2.1.1). Catalysed by alpha-amylase: amyA, malS.
* alpha,alpha-Trehalose <=> D-Glucose. alpha,alpha-Trehalose + H2O <=> 2 D-Glucose (R00010, EC 3.2.1.28). Catalysed by alpha,alpha-trehalase: treF (STY4200).
* L-Homoserine <=> O-Succinyl-L-homoserine. Succinyl-CoA + L-Homoserine <=> CoA + O-Succinyl-L-homoserine (R01777, EC 2.3.1.46). Catalysed by homoserine O-succinyltransferase/O-acetyltransferase: metA (STY4400).
* O-Succinyl-L-homoserine <=> Succinate + L-Cystathionine. O-Succinyl-L-homoserine + L-Cysteine <=> L-Cystathionine + Succinate (R03260, EC 2.5.1.48). Catalysed by cystathionine gamma-synthase: metB (STY3769).
* Succinate <=> Succinyl-CoA. ATP + Succinate + CoA <=> ADP + Orthophosphate + Succinyl-CoA (R00405, EC 6.2.1.5). Catalysed by succinyl-CoA synthetase alpha subunit: sucD (STY0782); succinyl-CoA synthetase beta subunit: sucC (STY0781).
* Succinate <=> Fumarate. Quinone + Succinate <=> Hydroquinone + Fumarate (R02164, EC 1.3.5.1). Catalysed by succinate dehydrogenase flavoprotein subunit: sdhA (STY0777); succinate dehydrogenase iron-sulfur subunit: sdhB (STY0778); succinate dehydrogenase cytochrome b subunit: sdhC (STY0775); succinate dehydrogenase membrane anchor subunit: sdhD (STY0776); succinate dehydrogenase flavoprotein subunit: frdA (STY4703); succinate dehydrogenase iron-sulfur subunit: frdB (STY4702); succinate dehydrogenase subunit C: frdC (STY4701); succinate dehydrogenase subunit D: frdD (STY4700).
* L-Threonine <=> Glycine. L-Threonine <=> Glycine + Acetaldehyde (R00751, EC 4.1.2.48). Catalysed by threonine aldolase: ybjU (STY0930).
* L-Threonine <=> 2-Oxobutanoate. L-Threonine <=> 2-Oxobutanoate + Ammonia (R00996, EC 4.3.1.19). Catalysed by threonine dehydratase: tdcB, ilvA.
* Fe-coproporphyrin III <=> Coproporphyrin III. Fe-coproporphyrin III + 2 H+ <=> Coproporphyrin III + Fe2+ (R11329, EC 4.99.1.9). Catalysed by protoporphyrin/coproporphyrin ferrochelatase: hemH.
* Aminofructose 6-phosphate <=> Iminoerythrose 4-phosphate. Aminofructose 6-phosphate + D-Ribose 5-phosphate <=> Iminoerythrose 4-phosphate + Sedoheptulose 7-phosphate (R06590, EC 2.2.1.1). Catalysed by transketolase: STY2570, STY2571, tktB, tktA.
* AMP <=> ADP. ATP + AMP <=> 2 ADP (R00127, EC 2.7.4.3). Catalysed by adenylate kinase: adk (STY0532).
* IMP <=> 1-(5'-Phosphoribosyl)-5-formamido-4-imidazolecarboxamide. IMP + H2O <=> 1-(5'-Phosphoribosyl)-5-formamido-4-imidazolecarboxamide (R01127, EC 3.5.4.10). Catalysed by phosphoribosylaminoimidazolecarboxamide formyltransferase / IMP cyclohydrolase: purH (STY3709).
* IMP <=> Xanthosine 5'-phosphate. IMP + NAD+ + H2O <=> Xanthosine 5'-phosphate + NADH + H+ (R01130, EC 1.1.1.205). Catalysed by IMP dehydrogenase: guaB (STY2752).
* Xanthosine 5'-phosphate <=> Xanthine. Xanthosine 5'-phosphate + Diphosphate <=> Xanthine + 5-Phospho-alpha-D-ribose 1-diphosphate (R02142, EC 2.4.2.22, 2.4.2.8). Catalysed by hypoxanthine phosphoribosyltransferase: hpt (STY0192); xanthine phosphoribosyltransferase: gpt (STY0362).
* Xanthosine 5'-phosphate <=> Xanthosine. Xanthosine 5'-phosphate + H2O <=> Xanthosine + Orthophosphate (R02719, EC 3.1.3.5). Catalysed by 5'-nucleotidase: nagD (STY0719); 5'/3'-nucleotidase: surE (STY3052).
* Xanthosine <=> Xanthine. Xanthosine + Orthophosphate <=> Xanthine + alpha-D-Ribose 1-phosphate (R02297, EC 2.4.2.1). Catalysed by purine-nucleoside phosphorylase: xapA (STY2658); purine-nucleoside phosphorylase: deoD (STY4921); purine/pyrimidine-nucleoside phosphorylase: yaiE (STY0424).
* L-Asparagine <=> L-Aspartate. ATP + L-Aspartate + Ammonia <=> AMP + Diphosphate + L-Asparagine (R00483, EC 6.3.1.1). Catalysed by aspartate--ammonia ligase: asnA (STY3901).
* L-Asparagine <=> L-Aspartate. L-Asparagine + H2O <=> L-Aspartate + Ammonia (R00485, EC 3.5.1.1). Catalysed by L-asparaginase: ansA (STY1820), ansB (STY3259); L-asparaginase / beta-aspartyl-peptidase: ybiK (STY0886).
* Sulfate <=> Adenylyl sulfate. ATP + Sulfate <=> Diphosphate + Adenylyl sulfate (R00529, EC 2.7.7.4). Catalysed by sulfate adenylyltransferase subunit 1: cysN (STY3059); sulfate adenylyltransferase subunit 2: cysD (STY3060).
* L-Asparagine <=> L-Aspartate. ATP + L-Aspartate + L-Glutamine + H2O <=> AMP + Diphosphate + L-Asparagine + L-Glutamate (R00578, EC 6.3.5.4). Catalysed by asparagine synthase (glutamine-hydrolysing): asnB (STY0718).
* N-Acetylornithine <=> L-Ornithine. N-Acetylornithine + H2O <=> Acetate + L-Ornithine (R00669, EC 3.5.1.16). Catalysed by acetylornithine deacetylase: argE (STY3753).
* Ethanol <=> Acetaldehyde. Ethanol + NAD+ <=> Acetaldehyde + NADH + H+ (R00754, EC 1.1.1.1). Catalysed by alcohol dehydrogenase: STY3830; alcohol dehydrogenase: eutG (STY2698); acetaldehyde dehydrogenase / alcohol dehydrogenase: adh (STY1302); alcohol dehydrogenase, propanol-preferring: adhP (STY1493).
* 5-Phosphoribosylamine <=> 5-Phospho-alpha-D-ribose 1-diphosphate. 5-Phosphoribosylamine + Diphosphate + L-Glutamate <=> L-Glutamine + 5-Phospho-alpha-D-ribose 1-diphosphate + H2O (R01072, EC 2.4.2.14). Catalysed by amidophosphoribosyltransferase: purF (STY2592).
* L-Leucine <=> 4-Methyl-2-oxopentanoate. L-Leucine + 2-Oxoglutarate <=> 4-Methyl-2-oxopentanoate + L-Glutamate (R01090, EC 2.6.1.42). Catalysed by branched-chain amino acid aminotransferase: ilvE.
* alpha-D-Glucose <=> beta-D-Glucose (R01602, EC 5.1.3.3). Catalysed by aldose 1-epimerase: galM (STY0806), STY3858.
* beta-D-Glucose <=> beta-D-Glucose 6-phosphate. ATP + beta-D-Glucose <=> ADP + beta-D-Glucose 6-phosphate (R01600, EC 2.7.1.2). Catalysed by glucokinase: glk.
* Apo-[acyl-carrier protein] <=> Acyl-carrier protein. CoA + Apo-[acyl-carrier protein] <=> Adenosine 3',5'-bisphosphate + Acyl-carrier protein (R01625, EC 2.7.8.7). Catalysed by holo-[acyl-carrier protein] synthase: acpS (STY2823); enterobactin synthetase component D / holo-[acyl-carrier protein] synthase: entD.
* alpha-D-Glucose <=> alpha-D-Glucose 6-phosphate. ATP + alpha-D-Glucose <=> ADP + alpha-D-Glucose 6-phosphate (R01786, EC 2.7.1.2). Catalysed by glucokinase: glk.
* (S)-3-Hydroxybutanoyl-CoA <=> Acetoacetyl-CoA. (S)-3-Hydroxybutanoyl-CoA + NAD+ <=> Acetoacetyl-CoA + NADH + H+ (R01975, EC 1.1.1.35). Catalysed by 3-hydroxyacyl-CoA dehydrogenase / enoyl-CoA hydratase / 3-hydroxybutyryl-CoA epimerase: STY2620; 3-hydroxyacyl-CoA dehydrogenase / enoyl-CoA hydratase / 3-hydroxybutyryl-CoA epimerase / enoyl-CoA isomerase: fadB (STY3577).
* N-Acetylornithine <=> N-Acetyl-L-glutamate 5-semialdehyde. N-Acetylornithine + 2-Oxoglutarate <=> N-Acetyl-L-glutamate 5-semialdehyde + L-Glutamate (R02283, EC 2.6.1.11). Catalysed by acetylornithine/N-succinyldiaminopimelate aminotransferase: argD (STY4328).
* Prunasin <=> Mandelonitrile. Prunasin + H2O <=> Mandelonitrile + D-Glucose (R02558, EC 3.2.1.21). Catalysed by beta-glucosidase: bglX.
* Prunasin <=> Amygdalin. Prunasin + D-Glucose <=> Amygdalin + H2O (R02985, EC 3.2.1.21). Catalysed by beta-glucosidase: bglX.
* (S)-3-Hydroxybutanoyl-CoA <=> Crotonoyl-CoA. (S)-3-Hydroxybutanoyl-CoA <=> Crotonoyl-CoA + H2O (R03026, EC 4.2.1.17). Catalysed by 3-hydroxyacyl-CoA dehydrogenase / enoyl-CoA hydratase / 3-hydroxybutyryl-CoA epimerase: STY2620; 3-hydroxyacyl-CoA dehydrogenase / enoyl-CoA hydratase / 3-hydroxybutyryl-CoA epimerase / enoyl-CoA isomerase: fadB.
* 5-Phosphoribosylamine <=> 5'-Phosphoribosylglycinamide. ATP + 5-Phosphoribosylamine + Glycine <=> ADP + Orthophosphate + 5'-Phosphoribosylglycinamide (R04144, EC 6.3.4.13). Catalysed by phosphoribosylamine---glycine ligase: purD (STY3710).
* 5'-Phosphoribosylglycinamide <=> 5'-Phosphoribosyl-N-formylglycinamide. 10-Formyltetrahydrofolate + 5'-Phosphoribosylglycinamide <=> Tetrahydrofolate + 5'-Phosphoribosyl-N-formylglycinamide (R04325, EC 2.1.2.2). Catalysed by phosphoribosylglycinamide formyltransferase 1: purN (STY2741).
* 5'-Phosphoribosyl-N-formylglycinamide <=> 2-(Formamido)-N1-(5'-phosphoribosyl)acetamidine. ATP + 5'-Phosphoribosyl-N-formylglycinamide + L-Glutamine + H2O <=> ADP + Orthophosphate + 2-(Formamido)-N1-(5'-phosphoribosyl)acetamidine + L-Glutamate (R04463, EC 6.3.5.3). Catalysed by phosphoribosylformylglycinamidine synthase: purL (STY2812).
* 2-(Formamido)-N1-(5'-phosphoribosyl)acetamidine <=> Aminoimidazole ribotide. ATP + 2-(Formamido)-N1-(5'-phosphoribosyl)acetamidine <=> ADP + Orthophosphate + Aminoimidazole ribotide (R04208, EC 6.3.3.1). Catalysed by phosphoribosylformylglycinamidine cyclo-ligase: purM (STY2740).
* Aminoimidazole ribotide <=> 5-Carboxyamino-1-(5-phospho-D-ribosyl)imidazole. ATP + Aminoimidazole ribotide + HCO3- <=> ADP + Orthophosphate + 5-Carboxyamino-1-(5-phospho-D-ribosyl)imidazole (R07404, EC 6.3.4.18). Catalysed by 5-(carboxyamino)imidazole ribonucleotide synthase: purK (STY0581).
* 5-Carboxyamino-1-(5-phospho-D-ribosyl)imidazole <=> 1-(5-Phospho-D-ribosyl)-5-amino-4-imidazolecarboxylate (R07405, EC 5.4.99.18). Catalysed by 5-(carboxyamino)imidazole ribonucleotide mutase: purE (STY0582).
* 1-(5-Phospho-D-ribosyl)-5-amino-4-imidazolecarboxylate <=> 1-(5'-Phosphoribosyl)-5-amino-4-(N-succinocarboxamide)-imidazole. ATP + 1-(5-Phospho-D-ribosyl)-5-amino-4-imidazolecarboxylate + L-Aspartate <=> ADP + Orthophosphate + 1-(5'-Phosphoribosyl)-5-amino-4-(N-succinocarboxamide)-imidazole (R04591, EC 6.3.2.6). Catalysed by phosphoribosylaminoimidazole-succinocarboxamide synthase: purC (STY2725).
* 1-(5'-Phosphoribosyl)-5-amino-4-(N-succinocarboxamide)-imidazole <=> 1-(5'-Phosphoribosyl)-5-amino-4-imidazolecarboxamide. 1-(5'-Phosphoribosyl)-5-amino-4-(N-succinocarboxamide)-imidazole <=> Fumarate + 1-(5'-Phosphoribosyl)-5-amino-4-imidazolecarboxamide (R04559, EC 4.3.2.2). Catalysed by adenylosuccinate lyase: purB (STY1272).
* 1-(5'-Phosphoribosyl)-5-amino-4-imidazolecarboxamide <=> 1-(5'-Phosphoribosyl)-5-formamido-4-imidazolecarboxamide. 10-Formyltetrahydrofolate + 1-(5'-Phosphoribosyl)-5-amino-4-imidazolecarboxamide <=> Tetrahydrofolate + 1-(5'-Phosphoribosyl)-5-formamido-4-imidazolecarboxamide (R04560, EC 2.1.2.3). Catalysed by phosphoribosylaminoimidazolecarboxamide formyltransferase / IMP cyclohydrolase: purH.
* 5'-Phosphoribosylglycinamide <=> 5'-Phosphoribosyl-N-formylglycinamide. Formate + ATP + 5'-Phosphoribosylglycinamide <=> ADP + Orthophosphate + 5'-Phosphoribosyl-N-formylglycinamide (R06974, EC 6.3.1.21). Catalysed by phosphoribosylglycinamide formyltransferase 2: purT (STY2089).
* (2S,3S)-3-Hydroxy-2-methylbutanoyl-CoA <=> 2-Methylacetoacetyl-CoA. (2S,3S)-3-Hydroxy-2-methylbutanoyl-CoA + NAD+ <=> 2-Methylacetoacetyl-CoA + NADH + H+ (R04203, EC 1.1.1.35). Catalysed by 3-hydroxyacyl-CoA dehydrogenase / enoyl-CoA hydratase / 3-hydroxybutyryl-CoA epimerase: STY2620; 3-hydroxyacyl-CoA dehydrogenase / enoyl-CoA hydratase / 3-hydroxybutyryl-CoA epimerase / enoyl-CoA isomerase: fadB.
* (2S,3S)-3-Hydroxy-2-methylbutanoyl-CoA <=> 2-Methylbut-2-enoyl-CoA. (2S,3S)-3-Hydroxy-2-methylbutanoyl-CoA <=> 2-Methylbut-2-enoyl-CoA + H2O (R04204, EC 4.2.1.17). Catalysed by 3-hydroxyacyl-CoA dehydrogenase / enoyl-CoA hydratase / 3-hydroxybutyryl-CoA epimerase: STY2620; 3-hydroxyacyl-CoA dehydrogenase / enoyl-CoA hydratase / 3-hydroxybutyryl-CoA epimerase / enoyl-CoA isomerase: fadB.
* 2-Octaprenyl-6-methoxy-1,4-benzoquinone <=> 2-Octaprenyl-3-methyl-6-methoxy-1,4-benzoquinone. 2-Octaprenyl-6-methoxy-1,4-benzoquinone + S-Adenosyl-L-methionine <=> 2-Octaprenyl-3-methyl-6-methoxy-1,4-benzoquinone + S-Adenosyl-L-homocysteine (R04990). Catalysed by demethylmenaquinone methyltransferase / 2-methoxy-6-polyprenyl-1,4-benzoquinol methylase: ubiE.
* 2-Octaprenyl-3-methyl-5-hydroxy-6-methoxy-1,4-benzoquinone <=> Ubiquinone-8. 2-Octaprenyl-3-methyl-5-hydroxy-6-methoxy-1,4-benzoquinone + S-Adenosyl-L-methionine <=> Ubiquinone-8 + S-Adenosyl-L-homocysteine (R05614, EC 2.1.1.64). Catalysed by 2-polyprenyl-6-hydroxyphenyl methylase / 3-demethylubiquinone-9 3-methyltransferase: ubiG.
* UDP-glucose <=> D-Glucose 1-phosphate. UTP + D-Glucose 1-phosphate <=> Diphosphate + UDP-glucose (R00289, EC 2.7.7.9). Catalysed by UTP--glucose-1-phosphate uridylyltransferase: galU (STY1298), galF (STY2308).
* D-Fructose <=> D-Fructose 6-phosphate. ATP + D-Fructose <=> ADP + D-Fructose 6-phosphate (R00760, EC 2.7.1.4). Catalysed by fructokinase: yajF (STY0426).
* Sucrose <=> D-Fructose. Sucrose + H2O <=> D-Fructose + D-Glucose (R00801, EC 3.2.1.20). Catalysed by alpha-glucosidase: malZ (STY0439).
* UDP-glucose <=> alpha,alpha'-Trehalose 6-phosphate. UDP-glucose + alpha-D-Glucose 6-phosphate <=> UDP + alpha,alpha'-Trehalose 6-phosphate (R02737, EC 2.4.1.15). Catalysed by trehalose 6-phosphate synthase: otsA (STY2137).
* alpha,alpha'-Trehalose 6-phosphate <=> alpha,alpha-Trehalose. alpha,alpha'-Trehalose 6-phosphate + H2O <=> alpha,alpha-Trehalose + Orthophosphate (R02778, EC 3.1.3.12). Catalysed by trehalose 6-phosphate phosphatase: otsB (STY2138).
* Enzyme N6-(dihydrolipoyl)lysine + NAD+ <=> Enzyme N6-(lipoyl)lysine + NADH + H+ (R07618, EC 1.8.1.4). Catalysed by dihydrolipoyl dehydrogenase: lpdA.
* Sinigrin-6-phosphate + H2O <=> Allyl isothiocyanate + Sulfate + D-Glucose 6-phosphate (R13792, EC 3.2.1.86). Catalysed by 6-phospho-beta-glucosidase: bglA (STY3207), STY4009.

Other genes on the map
* glpE (STY4278): thiosulfate:cyanide sulfurtransferase [K02439; EC 2.8.1.1]
* plsX (STY1231): fatty acid/phospholipid synthesis protein PlsX [K03621; EC 2.3.1.274]
* STY3456: lipid carrier protein [K24843]

Modules complete in this genome
* Valine/isoleucine biosynthesis, pyruvate => valine / 2-oxobutanoate => isoleucine (M00019)
* Cysteine biosynthesis, serine => cysteine (M00021)
* Shikimate pathway, phosphoenolpyruvate + erythrose-4P => chorismate (M00022)
* Tryptophan biosynthesis, chorismate => tryptophan (M00023)
* Phenylalanine biosynthesis, chorismate => phenylpyruvate => phenylalanine (M00024)
* Riboflavin biosynthesis, plants and bacteria, GTP => riboflavin/FMN/FAD (M00125)
* C10-C20 isoprenoid biosynthesis, bacteria (M00364)
* Histidine biosynthesis, PRPP => histidine (M00026)
* Glyoxylate cycle (M00012)
* Menaquinone biosynthesis, chorismate (+ polyprenyl-PP) => menaquinol (M00116)
* Ubiquinone biosynthesis, prokaryotes, chorismate (+ polyprenyl-PP) => ubiquinol (M00117)
* Pantothenate biosynthesis, valine/L-aspartate => pantothenate (M00119)
* Threonine biosynthesis, aspartate => homoserine => threonine (M00018)
* Heme biosynthesis, plants and bacteria, glutamate => heme (M00121)
* C5 isoprenoid biosynthesis, non-mevalonate pathway (M00096)
* Trehalose biosynthesis, D-glucose-1P => trehalose (M00565)
* Leucine biosynthesis, 2-oxoisovalerate => 2-oxoisocaproate (M00432)
* Siroheme biosynthesis, glutamyl-tRNA => siroheme (M00846)
* dTDP-L-Rha biosynthesis, Glc-1P => dTDP-L-Rha (M00793)
* Ubiquinone biosynthesis, O2-independent, prokaryotes, chorismate (+ polyprenyl-PP) => ubiquinol (M00989)
